AGORA2 Neisseria mucosa ATCC 25996: Beta-alanine metabolism
Organism: Neisseria mucosa ATCC 25996
4 reactions and 3 genes.
Reactions are grouped by the subsystem they have in other AGORA2 strains.

1. Aminobutyraldehyde Dehydrogenase, EC 1.2.1.-, 1.2.1.19, 1.2.1.3
   4-Aminobutanal + H2O + NAD+ => 4-Aminobutanoate + 2 H+ + NADH  (cytoplasm)
   Genes: g.2185.peg.2208 or g.2185.peg.2634

2. 4-Aminobutyraldehyde:nad[c]+ oxidoreductase, EC 1.2.1.3
   4-Aminobutanal + H2O + NADP+ <=> 4-Aminobutanoate + 2 H+ + NADPH  (cytoplasm)
   Genes: g.2185.peg.2208

3. Aspartate 1-Decarboxylase, EC 4.1.1.11, 4.1.1.15
   L-aspartate + H+ => beta-alanine + CO2  (cytoplasm)
   Genes: 546266.6.2398.peg

4. Beta-Aminopropion Aldehyde:NAD+ Oxidoreductase
   beta-Aminopropion aldehyde + H2O + NAD+ => beta-alanine + 2 H+ + NADH  (cytoplasm)
   Genes: g.2185.peg.2208